A KEGG organism pathway
Organism: Daphnia pulex (common water flea) (Eukaryotes > Animals > other Arthropods > Crustaceans)
Projected from a reference pathway through KEGG orthologs, so not all of it need apply to this organism.

[Reaction sequence 1]
1. beta-D-Glucose 6-phosphate <=> D-Glucono-1,5-lactone 6-phosphate. beta-D-Glucose 6-phosphate + NADP+ <=> D-Glucono-1,5-lactone 6-phosphate + NADPH + H+ (R02736, EC 1.1.1.363, 1.1.1.49). Catalysed by glucose-6-phosphate 1-dehydrogenase: DAPPUDRAFT_48979. Alternatively: beta-D-Glucose 6-phosphate + NAD+ <=> D-Glucono-1,5-lactone 6-phosphate + NADH + H+ (R10907, EC 1.1.1.363). Catalysed by glucose-6-phosphate 1-dehydrogenase: DAPPUDRAFT_48979.
2. D-Glucono-1,5-lactone 6-phosphate <=> 6-Phospho-D-gluconate. D-Glucono-1,5-lactone 6-phosphate + H2O <=> 6-Phospho-D-gluconate (R02035, EC 3.1.1.31). Catalysed by 6-phosphogluconolactonase: DAPPUDRAFT_302585.
3. 6-Phospho-D-gluconate <=> D-Ribulose 5-phosphate. 6-Phospho-D-gluconate + NADP+ <=> D-Ribulose 5-phosphate + CO2 + NADPH + H+ (R01528, EC 1.1.1.44). Catalysed by 6-phosphogluconate dehydrogenase: DAPPUDRAFT_240002, DAPPUDRAFT_300918, DAPPUDRAFT_328991. Alternatively: 6-Phospho-D-gluconate + NAD+ <=> D-Ribulose 5-phosphate + CO2 + NADH + H+ (R10221, EC 1.1.1.343). Catalysed by 6-phosphogluconate dehydrogenase: DAPPUDRAFT_240002, DAPPUDRAFT_300918, DAPPUDRAFT_328991.
4. D-Ribulose 5-phosphate <=> D-Xylulose 5-phosphate (R01529, EC 5.1.3.1). Catalysed by ribulose-phosphate 3-epimerase: DAPPUDRAFT_308929.
5. From the product of step 3: D-Ribulose 5-phosphate <=> D-Ribose 5-phosphate. D-Ribose 5-phosphate <=> D-Ribulose 5-phosphate (R01056, EC 5.3.1.6). Catalysed by ribose 5-phosphate isomerase A: DAPPUDRAFT_313516.
6. D-Ribose 5-phosphate + D-Xylulose 5-phosphate <=> Sedoheptulose 7-phosphate + D-Glyceraldehyde 3-phosphate. Sedoheptulose 7-phosphate + D-Glyceraldehyde 3-phosphate <=> D-Ribose 5-phosphate + D-Xylulose 5-phosphate (R01641, EC 2.2.1.1). Catalysed by transketolase: DAPPUDRAFT_308853.
7. Sedoheptulose 7-phosphate + D-Glyceraldehyde 3-phosphate <=> D-Erythrose 4-phosphate + D-Fructose 6-phosphate (R08575, EC 2.2.1.2). Catalysed by transaldolase: DAPPUDRAFT_304993.
8. D-Erythrose 4-phosphate + D-Xylulose 5-phosphate <=> D-Fructose 6-phosphate + D-Glyceraldehyde 3-phosphate. D-Fructose 6-phosphate + D-Glyceraldehyde 3-phosphate <=> D-Erythrose 4-phosphate + D-Xylulose 5-phosphate (R01067, EC 2.2.1.1). Catalysed by transketolase: DAPPUDRAFT_308853.
9. D-Fructose 6-phosphate <=> alpha-D-Glucose 6-phosphate. alpha-D-Glucose 6-phosphate <=> D-Fructose 6-phosphate (R13199, EC 5.3.1.9). Catalysed by glucose-6-phosphate isomerase: DAPPUDRAFT_302344.
10. alpha-D-Glucose 6-phosphate <=> beta-D-Glucose 6-phosphate (R02739, EC 5.1.3.15, 5.3.1.9). Catalysed by glucose-6-phosphate 1-epimerase: DAPPUDRAFT_306682; glucose-6-phosphate isomerase: DAPPUDRAFT_302344.

[Reaction sequence 2 (genes listed for only part of it)]
1. CO2 + D-Ribulose 1,5-bisphosphate <=> 3-Phospho-D-glycerate. Reaction R00024. No gene is listed for this step.
2. 3-Phospho-D-glycerate <=> 3-Phospho-D-glyceroyl phosphate. ATP + 3-Phospho-D-glycerate <=> ADP + 3-Phospho-D-glyceroyl phosphate (R01512, EC 2.7.2.3). Catalysed by phosphoglycerate kinase: DAPPUDRAFT_299795.
3. 3-Phospho-D-glyceroyl phosphate <=> D-Glyceraldehyde 3-phosphate. D-Glyceraldehyde 3-phosphate + Orthophosphate + NAD+ <=> 3-Phospho-D-glyceroyl phosphate + NADH + H+ (R01061, EC 1.2.1.12). Catalysed by glyceraldehyde 3-phosphate dehydrogenase (phosphorylating): DAPPUDRAFT_302823.
4. D-Glyceraldehyde 3-phosphate <=> Glycerone phosphate. Reaction R01015. No gene is listed for this step.
5. D-Glyceraldehyde 3-phosphate + Glycerone phosphate <=> D-Fructose 1,6-bisphosphate. D-Fructose 1,6-bisphosphate <=> Glycerone phosphate + D-Glyceraldehyde 3-phosphate (R01068, EC 4.1.2.13). Catalysed by fructose-bisphosphate aldolase, class I: DAPPUDRAFT_188180.
6. D-Fructose 1,6-bisphosphate <=> D-Fructose 6-phosphate. D-Fructose 1,6-bisphosphate + H2O <=> D-Fructose 6-phosphate + Orthophosphate (R00762, EC 3.1.3.11). Catalysed by fructose-1,6-bisphosphatase I: DAPPUDRAFT_227042.
7. D-Fructose 6-phosphate + D-Glyceraldehyde 3-phosphate <=> D-Erythrose 4-phosphate + D-Xylulose 5-phosphate. Reaction R01067 (DAPPUDRAFT_308853), as in step 8 of reaction sequence 1.
8. D-Erythrose 4-phosphate + Glycerone phosphate <=> Sedoheptulose 1,7-bisphosphate. Sedoheptulose 1,7-bisphosphate <=> Glycerone phosphate + D-Erythrose 4-phosphate (R01829, EC 4.1.2.13). Catalysed by fructose-bisphosphate aldolase, class I: DAPPUDRAFT_188180.
9. From the product of step 7: D-Erythrose 4-phosphate + D-Fructose 6-phosphate <=> Sedoheptulose 7-phosphate + D-Glyceraldehyde 3-phosphate. Reaction R08575 (DAPPUDRAFT_304993), as in step 7 of reaction sequence 1.
10. From the product of step 8: Sedoheptulose 1,7-bisphosphate <=> Sedoheptulose 7-phosphate. Reaction R01845. No gene is listed for this step.
11. Sedoheptulose 7-phosphate + D-Glyceraldehyde 3-phosphate <=> D-Ribose 5-phosphate + D-Xylulose 5-phosphate. Reaction R01641 (DAPPUDRAFT_308853), as in step 6 of reaction sequence 1.
12. D-Ribose 5-phosphate <=> D-Ribulose 5-phosphate. Reaction R01056 (DAPPUDRAFT_313516), as in step 5 of reaction sequence 1.
13. From the product of step 11: D-Xylulose 5-phosphate <=> D-Ribulose 5-phosphate. Reaction R01529 (DAPPUDRAFT_308929), as in step 4 of reaction sequence 1.
14. D-Ribulose 5-phosphate <=> D-Ribulose 1,5-bisphosphate. Reaction R01523. No gene is listed for this step.

[Further reactions]
- Acetyl-CoA <=> Malonyl-CoA. ATP + Acetyl-CoA + HCO3- <=> ADP + Orthophosphate + Malonyl-CoA (R00742, EC 6.4.1.2). Catalysed by acetyl-CoA carboxylase / biotin carboxylase 1: DAPPUDRAFT_222043.
- 3-Hydroxypropionyl-CoA <=> Propenoyl-CoA. 3-Hydroxypropionyl-CoA <=> Propenoyl-CoA + H2O (R03045, EC 4.2.1.17). Catalysed by enoyl-CoA hydratase: DAPPUDRAFT_322268; enoyl-CoA hydratase / long-chain 3-hydroxyacyl-CoA dehydrogenase: DAPPUDRAFT_302417.
- Propanoyl-CoA <=> (S)-Methylmalonyl-CoA. ATP + Propanoyl-CoA + HCO3- <=> ADP + Orthophosphate + (S)-Methylmalonyl-CoA (R01859, EC 6.4.1.3). Catalysed by propionyl-CoA carboxylase alpha subunit: DAPPUDRAFT_187192; propionyl-CoA carboxylase beta subunit: DAPPUDRAFT_301272.
- (S)-Methylmalonyl-CoA <=> (R)-Methylmalonyl-CoA. (R)-Methylmalonyl-CoA <=> (S)-Methylmalonyl-CoA (R02765, EC 5.1.99.1). Catalysed by methylmalonyl-CoA/ethylmalonyl-CoA epimerase: DAPPUDRAFT_41153.
- (R)-Methylmalonyl-CoA <=> Succinyl-CoA (R00833, EC 5.4.99.2). Catalysed by methylmalonyl-CoA mutase: DAPPUDRAFT_311841.
- Succinate <=> Fumarate. Quinone + Succinate <=> Hydroquinone + Fumarate (R02164, EC 1.3.5.1). Catalysed by succinate dehydrogenase (ubiquinone) flavoprotein subunit: DAPPUDRAFT_114606, DAPPUDRAFT_117582, DAPPUDRAFT_228809, DAPPUDRAFT_260153; succinate dehydrogenase (ubiquinone) iron-sulfur subunit: DAPPUDRAFT_231048; succinate dehydrogenase (ubiquinone) cytochrome b560 subunit: DAPPUDRAFT_36257, DAPPUDRAFT_49817; succinate dehydrogenase (ubiquinone) membrane anchor subunit: DAPPUDRAFT_306337.
- Fumarate <=> (S)-Malate. (S)-Malate <=> Fumarate + H2O (R01082, EC 4.2.1.2). Catalysed by fumarate hydratase, class II: DAPPUDRAFT_46417.
- Crotonoyl-CoA <=> (S)-3-Hydroxybutanoyl-CoA. (S)-3-Hydroxybutanoyl-CoA <=> Crotonoyl-CoA + H2O (R03026, EC 4.2.1.17). Catalysed by enoyl-CoA hydratase: DAPPUDRAFT_322268; enoyl-CoA hydratase / long-chain 3-hydroxyacyl-CoA dehydrogenase: DAPPUDRAFT_302417.
- (S)-3-Hydroxybutanoyl-CoA <=> Acetoacetyl-CoA. (S)-3-Hydroxybutanoyl-CoA + NAD+ <=> Acetoacetyl-CoA + NADH + H+ (R01975, EC 1.1.1.35). Catalysed by 3-hydroxyacyl-CoA dehydrogenase: DAPPUDRAFT_57769.
- Acetoacetyl-CoA <=> Acetyl-CoA. 2 Acetyl-CoA <=> CoA + Acetoacetyl-CoA (R00238, EC 2.3.1.9). Catalysed by acetyl-CoA C-acetyltransferase: DAPPUDRAFT_228205, DAPPUDRAFT_305699.
- Pyruvate <=> Oxaloacetate. ATP + Pyruvate + HCO3- <=> ADP + Orthophosphate + Oxaloacetate (R00344, EC 6.4.1.1). Catalysed by pyruvate carboxylase: DAPPUDRAFT_299576, DAPPUDRAFT_70042.
- Oxaloacetate <=> (S)-Malate. (S)-Malate + NAD+ <=> Oxaloacetate + NADH + H+ (R00342, EC 1.1.1.37). Catalysed by malate dehydrogenase: MDHC (DAPPUDRAFT_308915); malate dehydrogenase: MDHM (DAPPUDRAFT_301215).
- 2-Oxoglutarate <=> Isocitrate. Isocitrate + NADP+ <=> 2-Oxoglutarate + CO2 + NADPH + H+ (R00267, EC 1.1.1.42). Catalysed by isocitrate dehydrogenase: DAPPUDRAFT_299809, DAPPUDRAFT_301820.
- Isocitrate <=> cis-Aconitate. Isocitrate <=> cis-Aconitate + H2O (R01900, EC 4.2.1.3). Catalysed by aconitate hydratase: ACO1 (DAPPUDRAFT_219334), ACN2 (DAPPUDRAFT_306094).
- cis-Aconitate <=> Citrate. Citrate <=> cis-Aconitate + H2O (R01325, EC 4.2.1.3). Catalysed by aconitate hydratase: ACO1, ACN2.
- Citrate <=> Acetyl-CoA. ATP + Citrate + CoA <=> ADP + Orthophosphate + Acetyl-CoA + Oxaloacetate (R00352, EC 2.3.3.8). Catalysed by ATP citrate (pro-S)-lyase: DAPPUDRAFT_308310.
- (2S)-Ethylmalonyl-CoA <=> (2R)-Ethylmalonyl-CoA (R09979, EC 5.1.99.1). Catalysed by methylmalonyl-CoA/ethylmalonyl-CoA epimerase: DAPPUDRAFT_41153.
- Oxaloacetate + Acetyl-CoA <=> Citrate. Citrate + CoA <=> Acetyl-CoA + H2O + Oxaloacetate (R00351, EC 2.3.3.1). Catalysed by citrate synthase: DAPPUDRAFT_299958.
- Isocitrate <=> Oxalosuccinate. Isocitrate + NADP+ <=> Oxalosuccinate + NADPH + H+ (R01899, EC 1.1.1.42). Catalysed by isocitrate dehydrogenase: DAPPUDRAFT_299809, DAPPUDRAFT_301820.
- Oxalosuccinate <=> 2-Oxoglutarate. Oxalosuccinate <=> 2-Oxoglutarate + CO2 (R00268, EC 1.1.1.42). Catalysed by isocitrate dehydrogenase: DAPPUDRAFT_299809, DAPPUDRAFT_301820.
- 2-Oxoglutarate <=> L-Glutamate. L-Glutamate + NADP+ + H2O <=> 2-Oxoglutarate + Ammonia + NADPH + H+ (R00248, EC 1.4.1.3). Catalysed by glutamate dehydrogenase (NAD(P)+): DAPPUDRAFT_187316.
- Glutaryl-CoA <=> Crotonoyl-CoA. Glutaryl-CoA + Electron-transferring flavoprotein <=> Crotonoyl-CoA + Reduced electron-transferring flavoprotein + CO2 (R02488, EC 1.3.8.6). Catalysed by glutaryl-CoA dehydrogenase: DAPPUDRAFT_218549.
- L-2-Aminoadipate <=> 2-Oxoadipate. L-2-Aminoadipate + 2-Oxoglutarate <=> 2-Oxoadipate + L-Glutamate (R01939, EC 2.6.1.39). Catalysed by kynurenine/2-aminoadipate aminotransferase: DAPPUDRAFT_299942.
- Glycine <=> L-Serine. 5,10-Methylenetetrahydrofolate + Glycine + H2O <=> Tetrahydrofolate + L-Serine (R00945, EC 2.1.2.1). Catalysed by glycine hydroxymethyltransferase: DAPPUDRAFT_301155, DAPPUDRAFT_52799.
- L-Serine <=> Hydroxypyruvate. L-Serine + Glyoxylate <=> Hydroxypyruvate + Glycine (R00588, EC 2.6.1.45). Catalysed by alanine-glyoxylate transaminase / serine-glyoxylate transaminase / serine-pyruvate transaminase: DAPPUDRAFT_301497, DAPPUDRAFT_303807.
- Hydroxypyruvate <=> D-Glycerate. D-Glycerate + NAD+ <=> Hydroxypyruvate + NADH + H+ (R01388, EC 1.1.1.81). Catalysed by glyoxylate/hydroxypyruvate reductase: DAPPUDRAFT_207744.
- D-Glycerate <=> 2-Phospho-D-glycerate. D-Glycerate + ATP <=> 2-Phospho-D-glycerate + ADP (R08572, EC 2.7.1.165). Catalysed by glycerate 2-kinase: DAPPUDRAFT_302155.
- 2-Phospho-D-glycerate <=> Phosphoenolpyruvate. 2-Phospho-D-glycerate <=> Phosphoenolpyruvate + H2O (R00658, EC 4.2.1.11). Catalysed by enolase 1/2/3: ENO (DAPPUDRAFT_347595).
- 5-Carboxy-2-pentenoyl-CoA <=> (3S)-3-Hydroxyadipyl-CoA. 5-Carboxy-2-pentenoyl-CoA + H2O <=> (3S)-3-Hydroxyadipyl-CoA (R06942, EC 4.2.1.17). Catalysed by enoyl-CoA hydratase: DAPPUDRAFT_322268; enoyl-CoA hydratase / long-chain 3-hydroxyacyl-CoA dehydrogenase: DAPPUDRAFT_302417.
- (3S)-3-Hydroxyadipyl-CoA <=> 3-Oxoadipyl-CoA. (3S)-3-Hydroxyadipyl-CoA + NAD+ <=> 3-Oxoadipyl-CoA + NADH + H+ (R06941, EC 1.1.1.35). Catalysed by 3-hydroxyacyl-CoA dehydrogenase: DAPPUDRAFT_57769.
- Oxaloacetate <=> L-Aspartate. L-Aspartate + 2-Oxoglutarate <=> Oxaloacetate + L-Glutamate (R00355, EC 2.6.1.1). Catalysed by aspartate aminotransferase, cytoplasmic: DAPPUDRAFT_308666; aspartate aminotransferase, mitochondrial: DAPPUDRAFT_114061.
- Pyruvate <=> L-Alanine. L-Alanine + 2-Oxoglutarate <=> Pyruvate + L-Glutamate (R00258, EC 2.6.1.2). Catalysed by alanine transaminase: DAPPUDRAFT_309150.
- Acetate <=> Acetyl-CoA. ATP + Acetate + CoA <=> AMP + Diphosphate + Acetyl-CoA (R00235, EC 6.2.1.1). Catalysed by acetyl-CoA synthetase: DAPPUDRAFT_187743, DAPPUDRAFT_329494.
- Formate + Tetrahydrofolate <=> 10-Formyltetrahydrofolate. Tetrahydrofolate + Formate + ATP <=> ADP + Orthophosphate + 10-Formyltetrahydrofolate (R00943, EC 6.3.4.3). Catalysed by methylenetetrahydrofolate dehydrogenase (NADP+) / methenyltetrahydrofolate cyclohydrolase / formyltetrahydrofolate synthetase: DAPPUDRAFT_106818, DAPPUDRAFT_198836; formate--tetrahydrofolate ligase: DAPPUDRAFT_248715.
- 10-Formyltetrahydrofolate <=> 5,10-Methenyltetrahydrofolate. 5,10-Methenyltetrahydrofolate + H2O <=> 10-Formyltetrahydrofolate + H+ (R01655, EC 3.5.4.9). Catalysed by methylenetetrahydrofolate dehydrogenase (NADP+) / methenyltetrahydrofolate cyclohydrolase / formyltetrahydrofolate synthetase: DAPPUDRAFT_106818, DAPPUDRAFT_198836.
- 5,10-Methenyltetrahydrofolate <=> 5,10-Methylenetetrahydrofolate. 5,10-Methylenetetrahydrofolate + NADP+ <=> 5,10-Methenyltetrahydrofolate + NADPH (R01220, EC 1.5.1.5). Catalysed by methylenetetrahydrofolate dehydrogenase (NADP+) / methenyltetrahydrofolate cyclohydrolase / formyltetrahydrofolate synthetase: DAPPUDRAFT_106818, DAPPUDRAFT_198836.
- (2R)-3-Sulfolactate <=> 3-Sulfopyruvate. (2R)-3-Sulfolactate + NAD+ <=> 3-Sulfopyruvate + NADH + H+ (R07136, EC 1.1.1.37). Catalysed by malate dehydrogenase: MDHC; malate dehydrogenase: MDHM.
- 3-Oxopropanoate <=> Acetyl-CoA. 3-Oxopropanoate + CoA + NAD+ <=> Acetyl-CoA + CO2 + NADH + H+ (R00705, EC 1.2.1.18, 1.2.1.27). Catalysed by malonate-semialdehyde dehydrogenase (acetylating) / methylmalonate-semialdehyde dehydrogenase: DAPPUDRAFT_303718.
- 3-Oxopropanoate <=> Acetyl-CoA. 3-Oxopropanoate + CoA + NADP+ <=> Acetyl-CoA + CO2 + NADPH + H+ (R00706, EC 1.2.1.18). Catalysed by malonate-semialdehyde dehydrogenase (acetylating) / methylmalonate-semialdehyde dehydrogenase: DAPPUDRAFT_303718.
- D-Fructose 6-phosphate <=> D-Fructose 1,6-bisphosphate. ATP + D-Fructose 6-phosphate <=> ADP + D-Fructose 1,6-bisphosphate (R00756, EC 2.7.1.11). Catalysed by 6-phosphofructokinase 1: DAPPUDRAFT_42792.
- (S)-Malate <=> Pyruvate + CO2. (S)-Malate + NADP+ <=> Pyruvate + CO2 + NADPH + H+ (R00216, EC 1.1.1.40). Catalysed by malate dehydrogenase (oxaloacetate-decarboxylating)(NADP+): DAPPUDRAFT_304467.
- Sulfate <=> Adenylyl sulfate. ATP + Sulfate <=> Diphosphate + Adenylyl sulfate (R00529, EC 2.7.7.4). Catalysed by 3'-phosphoadenosine 5'-phosphosulfate synthase: DAPPUDRAFT_116436, DAPPUDRAFT_299550.
- Adenylyl sulfate <=> 3'-Phosphoadenylyl sulfate. ATP + Adenylyl sulfate <=> ADP + 3'-Phosphoadenylyl sulfate (R00509, EC 2.7.1.25). Catalysed by 3'-phosphoadenosine 5'-phosphosulfate synthase: DAPPUDRAFT_116436, DAPPUDRAFT_299550.
- Acetaldehyde <=> Acetate. Acetaldehyde + NAD+ + H2O <=> Acetate + NADH + H+ (R00710, EC 1.2.1.3). Catalysed by aldehyde dehydrogenase (NAD+): DAPPUDRAFT_215225, DAPPUDRAFT_305826, DAPPUDRAFT_51170, DAPPUDRAFT_60686; aldehyde dehydrogenase family 9 member A1: DAPPUDRAFT_302871; aldehyde dehydrogenase family 7 member A1: DAPPUDRAFT_242599, DAPPUDRAFT_302712.
- Glycolate <=> Glyoxylate. Glycolate + NADP+ <=> Glyoxylate + NADPH + H+ (R00465, EC 1.1.1.79). Catalysed by glyoxylate/hydroxypyruvate reductase: DAPPUDRAFT_207744.
- Glycolate <=> Glyoxylate. Glycolate + Oxygen <=> Glyoxylate + Hydrogen peroxide (R00475, EC 1.1.3.15). Catalysed by (S)-2-hydroxy-acid oxidase: DAPPUDRAFT_304364, DAPPUDRAFT_305470.
- Succinate <=> Succinyl-CoA. ITP + Succinate + CoA <=> IDP + Orthophosphate + Succinyl-CoA (R00727, EC 6.2.1.4). Catalysed by succinyl-CoA synthetase alpha subunit: DAPPUDRAFT_306118; succinyl-CoA synthetase beta subunit: DAPPUDRAFT_304522, DAPPUDRAFT_306482.
- Fumarate + Acetoacetate <=> 4-Fumarylacetoacetate. Acetoacetate + Fumarate <=> 4-Fumarylacetoacetate + H2O (R01364, EC 3.7.1.2). Catalysed by fumarylacetoacetase: DAPPUDRAFT_206552, DAPPUDRAFT_309296.
- Pyruvate <=> Phosphoenolpyruvate. ATP + Pyruvate <=> ADP + Phosphoenolpyruvate (R00200, EC 2.7.1.40). Catalysed by pyruvate kinase: DAPPUDRAFT_334106.
- Pyruvate <=> Acetyl-CoA. Pyruvate + CoA + NAD+ <=> Acetyl-CoA + CO2 + NADH + H+ (R00209, EC 1.2.1.104). Catalysed by pyruvate dehydrogenase E1 component subunit alpha: DAPPUDRAFT_304437; pyruvate dehydrogenase E1 component subunit beta: DAPPUDRAFT_327265; dihydrolipoyl dehydrogenase: DAPPUDRAFT_197043; pyruvate dehydrogenase E2 component (dihydrolipoyllysine-residue acetyltransferase): DAPPUDRAFT_188759.
- Succinate semialdehyde <=> Succinate. Succinate semialdehyde + NAD+ + H2O <=> Succinate + NADH + H+ (R00713, EC 1.2.1.24). Catalysed by succinate-semialdehyde dehydrogenase: DAPPUDRAFT_236060.
- Oxaloacetate <=> Phosphoenolpyruvate. GTP + Oxaloacetate <=> GDP + Phosphoenolpyruvate + CO2 (R00431, EC 4.1.1.32). Catalysed by phosphoenolpyruvate carboxykinase (GTP): DAPPUDRAFT_212175, DAPPUDRAFT_314004.
- Oxaloacetate <=> Phosphoenolpyruvate. ITP + Oxaloacetate <=> IDP + Phosphoenolpyruvate + CO2 (R00726, EC 4.1.1.32). Catalysed by phosphoenolpyruvate carboxykinase (GTP): DAPPUDRAFT_212175, DAPPUDRAFT_314004.
- L-Glutamate <=> L-Glutamine. 2 L-Glutamate + NAD+ <=> L-Glutamine + 2-Oxoglutarate + NADH + H+ (R00093, EC 1.4.1.14). Catalysed by glutamate synthase (NADH): DAPPUDRAFT_110162.
- L-Glutamate <=> 2-Oxoglutarate. L-Glutamate + NAD+ + H2O <=> 2-Oxoglutarate + Ammonia + NADH + H+ (R00243, EC 1.4.1.3). Catalysed by glutamate dehydrogenase (NAD(P)+): DAPPUDRAFT_187316.
- 2-Oxoglutarate <=> Succinyl-CoA. 2-Oxoglutarate + CoA + NAD+ <=> Succinyl-CoA + CO2 + NADH + H+ (R08549, EC 1.2.1.105). Catalysed by 2-oxoglutarate dehydrogenase E1 component: DAPPUDRAFT_197428; dihydrolipoyl dehydrogenase: DAPPUDRAFT_197043; 2-oxoglutarate dehydrogenase E2 component (dihydrolipoamide succinyltransferase): DAPPUDRAFT_306760.
- L-Glutamate <=> 4-Aminobutanoate. L-Glutamate <=> 4-Aminobutanoate + CO2 (R00261, EC 4.1.1.15). Catalysed by glutamate decarboxylase: DAPPUDRAFT_129671.
- 4-Aminobutanoate <=> Succinate semialdehyde. 4-Aminobutanoate + 2-Oxoglutarate <=> Succinate semialdehyde + L-Glutamate (R01648, EC 2.6.1.19). Catalysed by 4-aminobutyrate aminotransferase / (S)-3-amino-2-methylpropionate transaminase: DAPPUDRAFT_128904, DAPPUDRAFT_213117, DAPPUDRAFT_213935, DAPPUDRAFT_322315.
- L-Glutamate <=> L-Glutamyl-tRNA(Glu). tRNA(Glu) + L-Glutamate + ATP <=> L-Glutamyl-tRNA(Glu) + Diphosphate + AMP (R05578, EC 6.1.1.17). Catalysed by glutamyl-tRNA synthetase: DAPPUDRAFT_308493; bifunctional glutamyl/prolyl-tRNA synthetase: DAPPUDRAFT_227683.
- 5-Aminolevulinate <=> Porphobilinogen. 2 5-Aminolevulinate <=> Porphobilinogen + 2 H2O (R00036, EC 4.2.1.24). Catalysed by porphobilinogen synthase: DAPPUDRAFT_108708.
- Hydroxymethylbilane <=> Uroporphyrinogen III. Hydroxymethylbilane <=> Uroporphyrinogen III + H2O (R03165, EC 4.2.1.75). Catalysed by uroporphyrinogen-III synthase: DAPPUDRAFT_44826.
- Isocitrate <=> 2-Oxoglutarate. Isocitrate + NAD+ <=> 2-Oxoglutarate + CO2 + NADH + H+ (R00709, EC 1.1.1.41). Catalysed by isocitrate dehydrogenase (NAD+): DAPPUDRAFT_222251, DAPPUDRAFT_231247, DAPPUDRAFT_303613.
- 3-Phospho-D-glycerate <=> 3-Phosphonooxypyruvate. 3-Phospho-D-glycerate + NAD+ <=> 3-Phosphonooxypyruvate + NADH + H+ (R01513, EC 1.1.1.95). Catalysed by D-3-phosphoglycerate dehydrogenase / 2-oxoglutarate reductase: DAPPUDRAFT_41785.
- D-Ribose 5-phosphate <=> 5-Phospho-alpha-D-ribose 1-diphosphate. ATP + D-Ribose 5-phosphate <=> AMP + 5-Phospho-alpha-D-ribose 1-diphosphate (R01049, EC 2.7.6.1). Catalysed by ribose-phosphate pyrophosphokinase: DAPPUDRAFT_300219.
- L-2-Aminoadipate 6-semialdehyde <=> L-2-Aminoadipate. L-2-Aminoadipate 6-semialdehyde + NAD+ + H2O <=> L-2-Aminoadipate + NADH + H+ (R03102, EC 1.2.1.31). Catalysed by aldehyde dehydrogenase family 7 member A1: DAPPUDRAFT_242599, DAPPUDRAFT_302712.
- L-2-Aminoadipate 6-semialdehyde <=> L-2-Aminoadipate. L-2-Aminoadipate 6-semialdehyde + NADP+ + H2O <=> L-2-Aminoadipate + NADPH + H+ (R03103, EC 1.2.1.31). Catalysed by aldehyde dehydrogenase family 7 member A1: DAPPUDRAFT_242599, DAPPUDRAFT_302712.
- L-Serine <=> 5,10-Methylenetetrahydromethanopterin. L-Serine + 5,6,7,8-Tetrahydromethanopterin <=> 5,10-Methylenetetrahydromethanopterin + Glycine + H2O (R09099, EC 2.1.2.1). Catalysed by glycine hydroxymethyltransferase: DAPPUDRAFT_301155, DAPPUDRAFT_52799.
- 2-Phospho-D-glycerate <=> 3-Phospho-D-glycerate (R01518, EC 5.4.2.11). Catalysed by 2,3-bisphosphoglycerate-dependent phosphoglycerate mutase: DAPPUDRAFT_222210.
- alpha-D-Glucose 6-phosphate <=> beta-D-Fructose 6-phosphate (R02740, EC 5.3.1.9). Catalysed by glucose-6-phosphate isomerase: DAPPUDRAFT_302344.
- Homogentisate <=> 4-Maleylacetoacetate. Homogentisate + Oxygen <=> 4-Maleylacetoacetate (R02519, EC 1.13.11.5). Catalysed by homogentisate 1,2-dioxygenase: DAPPUDRAFT_307928.
- 4-Maleylacetoacetate <=> 4-Fumarylacetoacetate (R03181, EC 5.2.1.2). Catalysed by maleylacetoacetate isomerase: DAPPUDRAFT_15523.
- 3-Fumarylpyruvate <=> Fumarate + Pyruvate. 3-Fumarylpyruvate + H2O <=> Fumarate + Pyruvate (R01085, EC 3.7.1.5). Catalysed by acylpyruvate hydrolase: DAPPUDRAFT_49587.
- S-(Hydroxymethyl)glutathione <=> S-Formylglutathione. S-(Hydroxymethyl)glutathione + NAD+ <=> S-Formylglutathione + NADH + H+ (R06983, EC 1.1.1.284). Catalysed by S-(hydroxymethyl)glutathione dehydrogenase / alcohol dehydrogenase: DAPPUDRAFT_118469, DAPPUDRAFT_230642, DAPPUDRAFT_230717, DAPPUDRAFT_301245, DAPPUDRAFT_315210.
- 5-Methyltetrahydrofolate <=> 5,10-Methylenetetrahydrofolate. 5-Methyltetrahydrofolate + NADP+ <=> 5,10-Methylenetetrahydrofolate + NADPH + H+ (R01224, EC 1.5.1.53). Catalysed by methylenetetrahydrofolate reductase (NADPH): DAPPUDRAFT_301720.
- Xanthine <=> Urate. Xanthine + NAD+ + H2O <=> Urate + NADH + H+ (R02103, EC 1.17.1.4). Catalysed by xanthine dehydrogenase/oxidase: DAPPUDRAFT_303976, DAPPUDRAFT_308494, DAPPUDRAFT_313254.
- Urate <=> 5-Hydroxyisourate. Urate + Oxygen + H2O <=> 5-Hydroxyisourate + Hydrogen peroxide (R02106, EC 1.7.3.3). Catalysed by urate oxidase: DAPPUDRAFT_233847.
- 5-Hydroxyisourate <=> 5-Hydroxy-2-oxo-4-ureido-2,5-dihydro-1H-imidazole-5-carboxylate. 5-Hydroxyisourate + H2O <=> 5-Hydroxy-2-oxo-4-ureido-2,5-dihydro-1H-imidazole-5-carboxylate (R06601, EC 3.5.2.17). Catalysed by 5-hydroxyisourate hydrolase: DAPPUDRAFT_230132.
- (S)-Allantoin <=> Allantoate. (S)-Allantoin + H2O <=> Allantoate (R02425, EC 3.5.2.5). Catalysed by allantoinase: DAPPUDRAFT_62901.
- Allantoate <=> (S)-Ureidoglycolate + Urea. Allantoate + H2O <=> (S)-Ureidoglycolate + Urea (R02422, EC 3.5.3.4). Catalysed by allantoicase: DAPPUDRAFT_211088.
- Ammonia <=> L-Glutamine. ATP + L-Glutamate + Ammonia <=> ADP + Orthophosphate + L-Glutamine (R00253, EC 6.3.1.2). Catalysed by glutamine synthetase: DAPPUDRAFT_206496.
- 1,3,7-Trimethyluric acid <=> 3,6,8-Trimethylallantoin. 1,3,7-Trimethyluric acid + Oxygen + 2 H2O <=> 3,6,8-Trimethylallantoin + CO2 + Hydrogen peroxide (R07981, EC 1.7.3.3). Catalysed by urate oxidase: DAPPUDRAFT_233847.
- 3'-Phosphoadenylyl sulfate <=> Adenylyl sulfate. 3'-Phosphoadenylyl sulfate + H2O <=> Adenylyl sulfate + Orthophosphate (R00508, EC 3.1.3.7). Catalysed by 3'(2'), 5'-bisphosphate nucleotidase: DAPPUDRAFT_305480; Golgi-resident PAP phosphatase: DAPPUDRAFT_303854, DAPPUDRAFT_303919, DAPPUDRAFT_340569.
- Sulfite <=> Sulfate. Sulfite + Oxygen + H2O <=> Sulfate + Hydrogen peroxide (R00533, EC 1.8.3.1). Catalysed by sulfite oxidase: DAPPUDRAFT_46334.
- Hydrogen sulfide <=> S-Sulfanylglutathione. Hydrogen sulfide + Glutathione + Quinone <=> S-Sulfanylglutathione + Hydroquinone (R11929, EC 1.8.5.8). Catalysed by eukaryotic sulfide quinone oxidoreductase: DAPPUDRAFT_306714.
- S-Sulfanylglutathione <=> Sulfite. S-Sulfanylglutathione + Oxygen + H2O <=> Glutathione + Sulfite (R08678, EC 1.13.11.18). Catalysed by sulfur dioxygenase: DAPPUDRAFT_231232, DAPPUDRAFT_311442.
- Methanethiol <=> Hydrogen sulfide. Methanethiol + Oxygen + H2O <=> Hydrogen sulfide + Formaldehyde + Hydrogen peroxide (R01851, EC 1.8.3.4). Catalysed by methanethiol oxidase: DAPPUDRAFT_314522.
- D-Glucose 1-phosphate <=> UDP-glucose. UTP + D-Glucose 1-phosphate <=> Diphosphate + UDP-glucose (R00289, EC 2.7.7.9). Catalysed by UTP--glucose-1-phosphate uridylyltransferase: DAPPUDRAFT_218498.
- UDP-glucose <=> UDP-glucuronate. UDP-glucose + H2O + 2 NAD+ <=> UDP-glucuronate + 2 NADH + 2 H+ (R00286, EC 1.1.1.22). Catalysed by UDPglucose 6-dehydrogenase: DAPPUDRAFT_306816.
- O-Phospho-L-serine <=> L-Serine. O-Phospho-L-serine + H2O <=> L-Serine + Orthophosphate (R00582, EC 3.1.3.3). Catalysed by phosphoserine phosphatase: DAPPUDRAFT_300856.
- Ethanol <=> Acetaldehyde. Ethanol + NADP+ <=> Acetaldehyde + NADPH + H+ (R00746, EC 1.1.1.2). Catalysed by alcohol dehydrogenase (NADP+): DAPPUDRAFT_127566, DAPPUDRAFT_196566, DAPPUDRAFT_50786.
- Ethanol <=> Acetaldehyde. Ethanol + NAD+ <=> Acetaldehyde + NADH + H+ (R00754, EC 1.1.1.1). Catalysed by S-(hydroxymethyl)glutathione dehydrogenase / alcohol dehydrogenase: DAPPUDRAFT_118469, DAPPUDRAFT_230642, DAPPUDRAFT_230717, DAPPUDRAFT_301245, DAPPUDRAFT_315210.
- D-Fructose <=> D-Fructose 1-phosphate. ATP + D-Fructose <=> ADP + D-Fructose 1-phosphate (R00866, EC 2.7.1.3). Catalysed by ketohexokinase: DAPPUDRAFT_213561.
- D-Fructose 1-phosphate <=> Glycerone phosphate. D-Fructose 1-phosphate <=> Glycerone phosphate + D-Glyceraldehyde (R02568, EC 4.1.2.13). Catalysed by fructose-bisphosphate aldolase, class I: DAPPUDRAFT_188180.
- alpha-D-Glucose <=> beta-D-Glucose (R01602, EC 5.1.3.3). Catalysed by aldose 1-epimerase: DAPPUDRAFT_60468, DAPPUDRAFT_99401.
- beta-D-Glucose <=> beta-D-Glucose 6-phosphate. ATP + beta-D-Glucose <=> ADP + beta-D-Glucose 6-phosphate (R01600, EC 2.7.1.1). Catalysed by hexokinase: DAPPUDRAFT_300056, DAPPUDRAFT_307951.
- alpha-D-Glucose <=> alpha-D-Glucose 6-phosphate. ATP + alpha-D-Glucose <=> ADP + alpha-D-Glucose 6-phosphate (R01786, EC 2.7.1.1). Catalysed by hexokinase: DAPPUDRAFT_300056, DAPPUDRAFT_307951.
- D-Glucose 1-phosphate <=> alpha-D-Glucose 6-phosphate (R00959, EC 5.4.2.2). Catalysed by phosphoglucomutase: DAPPUDRAFT_302108; phosphoglucomutase / phosphopentomutase: DAPPUDRAFT_314497.
- Butanoyl-CoA <=> Crotonoyl-CoA. Butanoyl-CoA + FAD <=> FADH2 + Crotonoyl-CoA (R01175, EC 1.3.8.1). Catalysed by butyryl-CoA dehydrogenase: DAPPUDRAFT_304439.
- Benzoyl phosphate <=> Benzoate. Benzoyl phosphate + H2O <=> Benzoate + Orthophosphate (R01421, EC 3.6.1.7). Catalysed by acylphosphatase: DAPPUDRAFT_53942.
- Pyridoxamine <=> Pyridoxal. Pyridoxamine + H2O + Oxygen <=> Pyridoxal + Ammonia + Hydrogen peroxide (R01710, EC 1.4.3.5). Catalysed by pyridoxamine 5'-phosphate oxidase: DAPPUDRAFT_129869.
- Pyridoxine <=> Pyridoxal. Pyridoxine + Oxygen <=> Pyridoxal + Hydrogen peroxide (R01711, EC 1.4.3.5). Catalysed by pyridoxamine 5'-phosphate oxidase: DAPPUDRAFT_129869.
- L-Threonine <=> Glycine. L-Threonine <=> Glycine + Acetaldehyde (R00751, EC 4.1.2.48). Catalysed by threonine aldolase: DAPPUDRAFT_324820.
- (S)-Lactate <=> Pyruvate. (S)-Lactate + NAD+ <=> Pyruvate + NADH + H+ (R00703, EC 1.1.1.27). Catalysed by L-lactate dehydrogenase: LDHA (DAPPUDRAFT_230172), LDH-B (DAPPUDRAFT_61140).
- 6-Hydroxyhexanoic acid <=> Adipate semialdehyde. 6-Hydroxyhexanoic acid + NADP+ <=> Adipate semialdehyde + NADPH + H+ (R05231, EC 1.1.1.2). Catalysed by alcohol dehydrogenase (NADP+): DAPPUDRAFT_127566, DAPPUDRAFT_196566, DAPPUDRAFT_50786.
- meso-2,6-Diaminoheptanedioate <=> L-Lysine. meso-2,6-Diaminoheptanedioate <=> L-Lysine + CO2 (R00451, EC 4.1.1.20). Catalysed by diaminopimelate decarboxylase: DAPPUDRAFT_316211.
- 3-Hydroxy-3-(4-methylpent-3-en-1-yl)glutaryl-CoA <=> 7-Methyl-3-oxo-6-octenoyl-CoA. 3-Hydroxy-3-(4-methylpent-3-en-1-yl)glutaryl-CoA <=> 7-Methyl-3-oxo-6-octenoyl-CoA + Acetate (R08090, EC 4.1.3.4). Catalysed by hydroxymethylglutaryl-CoA lyase: DAPPUDRAFT_307444.
- 3-Hydroxy-5-methylhex-4-enoyl-CoA <=> 5-Methyl-3-oxo-4-hexenoyl-CoA. 3-Hydroxy-5-methylhex-4-enoyl-CoA + NAD+ <=> 5-Methyl-3-oxo-4-hexenoyl-CoA + NADH + H+ (R08094, EC 1.1.1.35). Catalysed by 3-hydroxyacyl-CoA dehydrogenase: DAPPUDRAFT_57769.
- O-Phospho-L-serine <=> 3-Phosphonooxypyruvate. O-Phospho-L-serine + 2-Oxoglutarate <=> 3-Phosphonooxypyruvate + L-Glutamate (R04173, EC 2.6.1.52). Catalysed by phosphoserine aminotransferase: DAPPUDRAFT_306988.
- Chloroacetaldehyde <=> Chloroacetic acid. Chloroacetaldehyde + NAD+ + H2O <=> Chloroacetic acid + NADH + H+ (R05286, EC 1.2.1.3). Catalysed by aldehyde dehydrogenase (NAD+): DAPPUDRAFT_215225, DAPPUDRAFT_305826, DAPPUDRAFT_51170, DAPPUDRAFT_60686.
- trans-3-Chloro-2-propene-1-ol <=> trans-3-Chloroallyl aldehyde. trans-3-Chloro-2-propene-1-ol + NAD+ <=> trans-3-Chloroallyl aldehyde + NADH + H+ (R05233, EC 1.1.1.1). Catalysed by S-(hydroxymethyl)glutathione dehydrogenase / alcohol dehydrogenase: DAPPUDRAFT_118469, DAPPUDRAFT_230642, DAPPUDRAFT_230717, DAPPUDRAFT_301245, DAPPUDRAFT_315210.
- trans-3-Chloroallyl aldehyde <=> trans-3-Chloroacrylic acid. trans-3-Chloroallyl aldehyde + H2O <=> trans-3-Chloroacrylic acid + 2 H+ (R05237, EC 1.2.1.3). Catalysed by aldehyde dehydrogenase (NAD+): DAPPUDRAFT_215225, DAPPUDRAFT_305826, DAPPUDRAFT_51170, DAPPUDRAFT_60686.
- cis-3-Chloro-2-propene-1-ol <=> cis-3-Chloroallyl aldehyde. cis-3-Chloro-2-propene-1-ol + NAD+ <=> cis-3-Chloroallyl aldehyde + NADH + H+ (R05234, EC 1.1.1.1). Catalysed by S-(hydroxymethyl)glutathione dehydrogenase / alcohol dehydrogenase: DAPPUDRAFT_118469, DAPPUDRAFT_230642, DAPPUDRAFT_230717, DAPPUDRAFT_301245, DAPPUDRAFT_315210.
- cis-3-Chloroallyl aldehyde <=> cis-3-Chloroacrylic acid. cis-3-Chloroallyl aldehyde + H2O <=> cis-3-Chloroacrylic acid + 2 H+ (R05238, EC 1.2.1.3). Catalysed by aldehyde dehydrogenase (NAD+): DAPPUDRAFT_215225, DAPPUDRAFT_305826, DAPPUDRAFT_51170, DAPPUDRAFT_60686.
- 1-Hydroxymethylnaphthalene <=> 1-Naphthaldehyde. 1-Hydroxymethylnaphthalene + NAD+ <=> 1-Naphthaldehyde + NADH + H+ (R06917, EC 1.1.1.1). Catalysed by S-(hydroxymethyl)glutathione dehydrogenase / alcohol dehydrogenase: DAPPUDRAFT_118469, DAPPUDRAFT_230642, DAPPUDRAFT_230717, DAPPUDRAFT_301245, DAPPUDRAFT_315210.
- (2-Naphthyl)methanol <=> 2-Naphthaldehyde. (2-Naphthyl)methanol + NAD+ <=> 2-Naphthaldehyde + NADH + H+ (R06927, EC 1.1.1.1). Catalysed by S-(hydroxymethyl)glutathione dehydrogenase / alcohol dehydrogenase: DAPPUDRAFT_118469, DAPPUDRAFT_230642, DAPPUDRAFT_230717, DAPPUDRAFT_301245, DAPPUDRAFT_315210.

[Other genes on the map]
- DAPPUDRAFT_308522: hypothetical protein [K01796; EC 5.1.99.4]
- DAPPUDRAFT_299977: hypothetical protein [K13997]

This pathway is Microbial metabolism in diverse environments - Daphnia pulex (common water flea).
KEGG pathway dpx01120
Class: Pathway map

[Modules complete in this genome]
- Pentose phosphate pathway (Pentose phosphate cycle) (M00004)
- Pentose phosphate pathway, oxidative phase, glucose-6P => ribulose-5P (M00006)
- Pentose phosphate pathway, non-oxidative phase, fructose-6P => ribose-5P (M00007)
